40091.23 (emmamglass/PATHGENN): Terpenoid backbone biosynthesis
Organism: Helcococcus kunzii
11 reactions and 10 genes.
The model file names no subsystems; reactions are grouped by the subsystem or pathway that their identifiers have in BiGG, VMH, KEGG or MetaCyc, so a group may be only a fragment of its pathway.
The model names genes by KEGG entries, such as lle:AYR59_05575. These are probably homologs, not this organism's own genes.

reaction | equation | compartment | EC | gene rule | PMID
rxn20592_c: Atp:(R)-5-Phosphomevalonate Phosphotransferase | 5-phosphomevalonate + ATP + H+ <-> 5-diphosphomevalonate + ADP | cytosol | 2.7.4.2 | lle:AYR59_05575 | -
rxn00829_c: Atp:(R)-5-Diphosphomevalonate Carboxy-Lyase (Adding Atp; Isopentenyl-Diphosphate-Forming) | 5-diphosphomevalonate + ATP -> Isopentenyldiphosphate + ADP + Phosphate + CO2 | cytosol | 4.1.1.33 | vcp:H9L18_10495 | -
rxn19936_c: Isopentenylpyrophosphate Isomerase | Isopentenyldiphosphate <-> DMAPP | cytosol | 5.3.3.2 | spoa:EQM13_16895 or crn:CAR_c18470 | -
rxn38135_c: (2E,6E)-farnesyl diphosphate synthetase | Isopentenyldiphosphate + DMAPP -> PPi + H+ + Geranyldiphosphate | cytosol | 2.5.1.1 | fma:FMG_0840 | -
rxn38104_c: (2E,6E)-farnesyl diphosphate synthase | Geranyldiphosphate + Isopentenyldiphosphate -> PPi + H+ + Farnesyldiphosphate | cytosol | 2.5.1.10 | fma:FMG_0840 | -
rxn29019_c: Heppp Synthase | Farnesyldiphosphate + 4 Isopentenyldiphosphate -> all-trans-Heptaprenyl diphosphate + 4 PPi + 4 H+ | cytosol | 2.5.1.30 | apr:Apre_1320 or sth:STH903 | -
rxn38099_c: Trans,Trans-Farnesyl-Diphosphate:Isopentenyl-Diphosphate Farnesyltranstransferase | Isopentenyldiphosphate + Farnesyldiphosphate -> Geranylgeranyl diphosphate + PPi + H+ | cytosol | 2.5.1.29 | fma:FMG_0840 | -
rxn32376_c: Di-Trans,Poly-Cis-Decaprenyl-Diphosphate:Isopentenyl-Diphosphate | trans,trans,cis-Geranylgeranyl diphosphate + 7 Isopentenyldiphosphate -> Bactoprenyl diphosphate + 7 PPi + 7 H+ | cytosol | 2.5.1.31 | roc:HF520_04750 | -
rxn37685_c: Hydroxymethylglutaryl-Coa Reductase | Mevalonic acid + 2 NAD + CoA <-> HMG-CoA + 2 NADH + 2 H+ | cytosol | 1.1.1.88 | leo:AMK43_04165 | -
rxn26481_c: (E)-4-hydroxy-3-methylbut-2-en-1-yl diphosphate reductase | 1-Hydroxy-2-methyl-2-butenyl 4-diphosphate + NADH + H+ -> H2O + NAD + DMAPP | cytosol | 1.17.1.2 | piv:NCTC13079_00754 | -
rxn19956_c: (E)-4-hydroxy-3-methylbut-2-en-1-yl diphosphate reductase | NADPH + H+ + 1-Hydroxy-2-methyl-2-butenyl 4-diphosphate -> H2O + NADP + Isopentenyldiphosphate | cytosol | 1.17.1.2 | piv:NCTC13079_00754 | -

Genes: spoa:EQM13_16895, crn:CAR_c18470, lle:AYR59_05575, roc:HF520_04750, apr:Apre_1320, sth:STH903, vcp:H9L18_10495, leo:AMK43_04165, fma:FMG_0840, piv:NCTC13079_00754